Homologous recombination - Chlamydia psittaci 02DC15
KEGG pathway chi03440
Organism: Chlamydia psittaci 02DC15 (Prokaryotes > Bacteria > Chlamydiota > Chlamydia)
Projected from a reference pathway through KEGG orthologs, so not all of it need apply to this organism.
Only part of this genome's gene assignments is listed here.
Class: Genetic Information Processing > Replication and repair

[Genes]
  pnp (CPS0B_0817): polyribonucleotide nucleotidyltransferase [K00962; EC 2.7.7.8]
  ruvC (CPS0B_0135): Holliday junction resolvase [K01159; EC 3.1.21.10]
  dnaB (CPS0B_0141): replicative DNA helicase [K02314; EC 5.6.2.3]
  dnaG (CPS0B_0886): DNA primase [K02316; EC 2.7.7.101]
  dnaE (CPS0B_0087): DNA polymerase III subunit alpha [K02337; EC 2.7.7.7]
  dnaN (CPS0B_0488): DNA polymerase III subunit beta [K02338; EC 2.7.7.7]
  CPS0B_0451: DNA polymerase III subunit delta [K02340; EC 2.7.7.7]
  CPS0B_0099: DNA polymerase III subunit epsilon [K02342; EC 2.7.7.7]
  CPS0B_0420: DNA polymerase III subunit epsilon [K02342; EC 2.7.7.7]
  dnaX (CPS0B_0368): DNA polymerase III, subunits gamma and tau [K02343; EC 2.7.7.7]
  CPS0B_0553: DNA polymerase III subunit [K02343; EC 2.7.7.7]
  ssb (CPS0B_0448): single-strand DNA-binding protein [K03111]
  ruvB (CPS0B_0444): holliday junction DNA helicase [K03551; EC 5.6.2.4]
  recA (CPS0B_1063): recombination protein RecA [K03553]
  CPS0B_0701: exodeoxyribonuclease V subunit alpha [K03581; EC 3.1.11.5]
  recD (CPS0B_1073): exodeoxyribonuclease V subunit alpha [K03581; EC 3.1.11.5]
  recB (CPS0B_0009): exodeoxyribonuclease V subunit beta [K03582; EC 3.1.11.5]
  CPS0B_0010: putative exodeoxyribonuclease V subunit gamma [K03583; EC 3.1.11.5]
  recO (CPS0B_0175): DNA repair protein RecO (recombination protein O) [K03584]
  recF (CPS0B_0487): DNA replication and repair protein RecF [K03629]
  pcrA (CPS0B_1053): ATP-dependent DNA helicase [K03657; EC 5.6.2.4]
  priA (CPS0B_0898): putative primosome assembly protein [K04066; EC 5.6.2.4]
  recR (CPS0B_0527): recombination protein RecR [K06187]
  recJ (CPS0B_0205): single-stranded-DNA-specific exonuclease [K07462; EC 3.1.-.-]
